# Nucleotide metabolism - Enterobacteriaceae bacterium bta3-1
KEGG pathway ebb01232
Organism: Enterobacteriaceae bacterium bta3-1 (Prokaryotes > Bacteria > Enterobacteria > unclassified Enterobacteriaceae)
Projected from a reference pathway through KEGG orthologs, so not all of it need apply to this organism.
Only part of this genome's gene assignments is listed here.
Class: Pathway map

## Deoxyribonucleotide biosynthesis, ADP/GDP/CDP/UDP => dATP/dGTP/dCTP/dUTP (module M00053, complete in this genome)
Step 1: ADP => dADP. dADP + Thioredoxin disulfide + H2O <=> Thioredoxin + ADP (R02017, EC 1.17.4.1). Catalysed by ribonucleoside-diphosphate reductase alpha chain: F652_1838; ribonucleoside-diphosphate reductase beta chain: F652_1839.
Step 2: dADP <=> dATP. ATP + dADP <=> ADP + dATP (R01137, EC 2.7.4.6). Catalysed by nucleoside-diphosphate kinase: F652_70.
Step 3: New starting compound: GDP => dGDP. dGDP + Thioredoxin disulfide + H2O <=> GDP + Thioredoxin (R02019, EC 1.17.4.1). Catalysed by ribonucleoside-diphosphate reductase alpha chain: F652_1838; ribonucleoside-diphosphate reductase beta chain: F652_1839.
Step 4: dGDP <=> dGTP. ATP + dGDP <=> ADP + dGTP (R01857, EC 2.7.4.6). Catalysed by nucleoside-diphosphate kinase: F652_70.
Step 5: New starting compound: CDP => dCDP. dCDP + Thioredoxin disulfide + H2O <=> Thioredoxin + CDP (R02024, EC 1.17.4.1). Catalysed by ribonucleoside-diphosphate reductase alpha chain: F652_1838; ribonucleoside-diphosphate reductase beta chain: F652_1839.
Step 6: dCDP <=> dCTP. ATP + dCDP <=> ADP + dCTP (R02326, EC 2.7.4.6). Catalysed by nucleoside-diphosphate kinase: F652_70.
Step 7: New starting compound: UDP <=> dUDP. dUDP + Thioredoxin disulfide + H2O <=> Thioredoxin + UDP (R02018, EC 1.17.4.1). Catalysed by ribonucleoside-diphosphate reductase alpha chain: F652_1838; ribonucleoside-diphosphate reductase beta chain: F652_1839.
Step 8: dUDP <=> dUTP. ATP + dUDP <=> ADP + dUTP (R02331, EC 2.7.4.6). Catalysed by nucleoside-diphosphate kinase: F652_70.

## Pyrimidine deoxyribonucleotide biosynthesis, UDP => dTTP (module M00938, complete in this genome)
Step 1: UDP <=> dUDP. Reaction R02018 (F652_1838, F652_1839), as in step 7 of module M00053.
Step 2: dUDP <=> dUTP. Reaction R02331 (F652_70), as in step 8 of module M00053.
Step 3: dUTP => dUMP. dUTP + H2O <=> dUMP + Diphosphate (R02100, EC 3.6.1.23). Catalysed by dUTP diphosphatase: F652_3460.
Step 4: dUMP => dTMP. dUMP + 5,10-Methylenetetrahydrofolate <=> Dihydrofolate + dTMP (R02101, EC 2.1.1.45). Catalysed by thymidylate synthase: F652_2511.
Step 5: dTMP => dTDP. ATP + dTMP <=> ADP + dTDP (R02094, EC 2.7.4.9). Catalysed by dTMP kinase: F652_1633.
Step 6: dTDP <=> dTTP. ATP + dTDP <=> ADP + dTTP (R02093, EC 2.7.4.6). Catalysed by nucleoside-diphosphate kinase: F652_70.

## Pyrimidine ribonucleotide biosynthesis, UMP => UDP/UTP,CDP/CTP (module M00052, complete in this genome)
Step 1: UMP <=> UDP. ATP + UMP <=> ADP + UDP (R00158, EC 2.7.4.22). Catalysed by uridylate kinase: F652_2476.
Step 2: UDP <=> UTP. ATP + UDP <=> ADP + UTP (R00156, EC 2.7.4.6). Catalysed by nucleoside-diphosphate kinase: F652_70.
Step 3: UTP => CTP. ATP + UTP + Ammonia <=> ADP + Orthophosphate + CTP (R00571, EC 6.3.4.2). Catalysed by CTP synthase: F652_231. Alternatively: ATP + UTP + L-Glutamine + H2O <=> ADP + Orthophosphate + CTP + L-Glutamate (R00573, EC 6.3.4.2). Catalysed by CTP synthase: F652_231.
Step 4: CTP <=> CDP. ATP + CDP <=> ADP + CTP (R00570, EC 2.7.4.6). Catalysed by nucleoside-diphosphate kinase: F652_70.

## Adenine ribonucleotide degradation, AMP => Urate (module M00958, complete in this genome)
Step 1: AMP => IMP. Reaction R00181.
Step 2: IMP => Inosine. IMP + H2O <=> Inosine + Orthophosphate (R01126, EC 3.1.3.5, 3.1.3.-). Catalysed by 5'-nucleotidase: F652_346; 5'/3'-nucleotidase: surE (F652_4235); 5'-nucleotidase / UDP-sugar diphosphatase: UDP-sugar hydrolase (F652_2211); GMP/IMP 5'-nucleotidase: F652_3100.
Step 3: From the substrate of step 1: AMP => Adenosine. AMP + H2O <=> Adenosine + Orthophosphate (R00183, EC 3.1.3.5). Catalysed by 5'-nucleotidase: F652_346; 5'/3'-nucleotidase: surE; 5'-nucleotidase / UDP-sugar diphosphatase: UDP-sugar hydrolase.
Step 4: Adenosine => Inosine. Adenosine + H2O <=> Inosine + Ammonia (R01560, EC 3.5.4.4). Catalysed by adenosine deaminase: F652_3987; purine-nucleoside/S-methyl-5'-thioadenosine phosphorylase / adenosine deaminase: F652_4271.
Step 5: Inosine <=> Hypoxanthine. Inosine + Orthophosphate <=> Hypoxanthine + alpha-D-Ribose 1-phosphate (R01863, EC 2.4.2.1). Catalysed by purine-nucleoside phosphorylase: F652_377; purine-nucleoside phosphorylase: F652_4097; purine-nucleoside/S-methyl-5'-thioadenosine phosphorylase / adenosine deaminase: F652_4271; purine/pyrimidine-nucleoside phosphorylase: yaiE (F652_2141).
Step 6: Hypoxanthine => Xanthine. Hypoxanthine + NAD+ + H2O <=> Xanthine + NADH + H+ (R01768, EC 1.17.1.4). Catalysed by xanthine dehydrogenase molybdenum-binding subunit: F652_2651; xanthine dehydrogenase FAD-binding subunit: F652_2652; xanthine dehydrogenase iron-sulfur-binding subunit: F652_2653.
Step 7: Xanthine => Urate. Xanthine + NAD+ + H2O <=> Urate + NADH + H+ (R02103, EC 1.17.1.4). Catalysed by xanthine dehydrogenase molybdenum-binding subunit: F652_2651; xanthine dehydrogenase FAD-binding subunit: F652_2652; xanthine dehydrogenase iron-sulfur-binding subunit: F652_2653.

## Adenine ribonucleotide biosynthesis, IMP => ADP,ATP (module M00049, complete in this genome)
Step 1: IMP => N6-(1,2-Dicarboxyethyl)-AMP. GTP + IMP + L-Aspartate <=> GDP + Orthophosphate + N6-(1,2-Dicarboxyethyl)-AMP (R01135, EC 6.3.4.4). Catalysed by adenylosuccinate synthase: F652_3871.
Step 2: N6-(1,2-Dicarboxyethyl)-AMP => AMP. N6-(1,2-Dicarboxyethyl)-AMP <=> Fumarate + AMP (R01083, EC 4.3.2.2). Catalysed by adenylosuccinate lyase: F652_1089.
Step 3: AMP <=> ADP. ATP + AMP <=> 2 ADP (R00127, EC 2.7.4.3). Catalysed by adenylate kinase: F652_2216.
Step 4: ADP <=> ATP. ATP + NDP <=> ADP + Nucleoside triphosphate (R00331, EC 2.7.4.6). Catalysed by nucleoside-diphosphate kinase: F652_70.

## Guanine ribonucleotide biosynthesis, IMP => GDP,GTP (module M00050, partly present)
Step 1: IMP => Xanthosine 5'-phosphate. IMP + NAD+ + H2O <=> Xanthosine 5'-phosphate + NADH + H+ (R01130, EC 1.1.1.205). Catalysed by IMP dehydrogenase: F652_84.
Step 2: Xanthosine 5'-phosphate => GMP. Reaction R01230 or R01231.
Step 3: GMP <=> GDP. ATP + GMP <=> ADP + GDP (R00332, EC 2.7.4.8). Catalysed by guanylate kinase: F652_3449.
Step 4: GDP <=> GTP. ATP + GDP <=> ADP + GTP (R00330, EC 2.7.4.6). Catalysed by nucleoside-diphosphate kinase: F652_70.

## Guanine ribonucleotide degradation, GMP => Urate (module M00959, partly present)
Step 1: GMP => Guanosine. GMP + H2O <=> Guanosine + Orthophosphate (R01227, EC 3.1.3.5, 3.1.3.-). Catalysed by 5'-nucleotidase: F652_346; 5'/3'-nucleotidase: surE; 5'-nucleotidase / UDP-sugar diphosphatase: UDP-sugar hydrolase; GMP/IMP 5'-nucleotidase: F652_3100.
Step 2: Guanosine <=> Guanine. Guanosine + Orthophosphate <=> Guanine + alpha-D-Ribose 1-phosphate (R02147, EC 2.4.2.1). Catalysed by purine-nucleoside phosphorylase: F652_377; purine-nucleoside phosphorylase: F652_4097; purine-nucleoside/S-methyl-5'-thioadenosine phosphorylase / adenosine deaminase: F652_4271; purine/pyrimidine-nucleoside phosphorylase: yaiE.
Step 3: Guanine => Xanthine. Reaction R01676.
Step 4: Xanthine => Urate. Reaction R02103 (F652_2651, F652_2652, F652_2653), as in step 7 of module M00958.

## Further reactions
* AMP => Adenine. AMP + H2O <=> Adenine + D-Ribose 5-phosphate (R00182, EC 3.2.2.4). Catalysed by AMP nucleosidase: F652_1290; pyrimidine/purine-5'-nucleotide nucleosidase: F652_2490.
* Adenine <=> AMP. AMP + Diphosphate <=> Adenine + 5-Phospho-alpha-D-ribose 1-diphosphate (R00190, EC 2.4.2.7). Catalysed by adenine phosphoribosyltransferase: F652_2224.
* Adenine => Hypoxanthine. Adenine + H2O <=> Hypoxanthine + Ammonia (R01244, EC 3.5.4.2). Catalysed by adenine deaminase: F652_3399.
* Hypoxanthine => IMP. IMP + Diphosphate <=> Hypoxanthine + 5-Phospho-alpha-D-ribose 1-diphosphate (R01132, EC 2.4.2.8). Catalysed by hypoxanthine phosphoribosyltransferase: F652_16.
* GMP => IMP. IMP + Ammonia + NADP+ <=> GMP + NADPH + H+ (R01134, EC 1.7.1.7). Catalysed by GMP reductase: F652_2561.
* dGTP => Deoxyguanosine. dGTP + H2O <=> Deoxyguanosine + Triphosphate (R01856, EC 3.1.5.1). Catalysed by dGTPase: F652_103.
* dGMP => Deoxyguanosine. dGMP + H2O <=> Deoxyguanosine + Orthophosphate (R01968, EC 3.1.3.5, 3.1.3.89). Catalysed by 5'-nucleotidase: F652_346; 5'/3'-nucleotidase: surE; 5'-deoxynucleotidase: F652_1923; 5'-nucleotidase / UDP-sugar diphosphatase: UDP-sugar hydrolase.
* Deoxyguanosine <=> Guanine. Deoxyguanosine + Orthophosphate <=> Guanine + 2-Deoxy-D-ribose 1-phosphate (R01969, EC 2.4.2.1). Catalysed by purine-nucleoside phosphorylase: F652_377; purine-nucleoside phosphorylase: F652_4097.
* Guanine => GMP. GMP + Diphosphate <=> Guanine + 5-Phospho-alpha-D-ribose 1-diphosphate (R01229, EC 2.4.2.22, 2.4.2.8). Catalysed by hypoxanthine phosphoribosyltransferase: F652_16; xanthine phosphoribosyltransferase: F652_2418.
* dGMP <=> dGDP. ATP + dGMP <=> ADP + dGDP (R02090, EC 2.7.4.8). Catalysed by guanylate kinase: F652_3449.
* CMP => Cytosine. CMP + H2O <=> Cytosine + D-Ribose 5-phosphate (R00510, EC 3.2.2.10). Catalysed by pyrimidine/purine-5'-nucleotide nucleosidase: F652_2490.
* Cytosine => Uracil. Cytosine + H2O <=> Uracil + Ammonia (R00974, EC 3.5.4.1). Catalysed by cytosine/creatinine deaminase: F652_3077.
* Uracil => UMP. UMP + Diphosphate <=> Uracil + 5-Phospho-alpha-D-ribose 1-diphosphate (R00966, EC 2.4.2.9). Catalysed by uracil phosphoribosyltransferase: F652_2183.
* UMP => Uridine. UMP + H2O <=> Uridine + Orthophosphate (R00963, EC 3.1.3.5, 3.1.3.-). Catalysed by 5'-nucleotidase: F652_346; 5'/3'-nucleotidase: surE; pyrimidine 5'-nucleotidase: yjjG (F652_2354); 5'-nucleotidase / UDP-sugar diphosphatase: UDP-sugar hydrolase.
* Uridine => UMP. ATP + Uridine <=> ADP + UMP (R00964, EC 2.7.1.48). Catalysed by uridine kinase: F652_1780.
* UMP => Uracil. UMP + H2O <=> Uracil + D-Ribose 5-phosphate (R12955, EC 3.2.2.10). Catalysed by pyrimidine/purine-5'-nucleotide nucleosidase: F652_2490.
* Uridine => UMP. GTP + Uridine <=> GDP + UMP (R00968, EC 2.7.1.48). Catalysed by uridine kinase: F652_1780.
* Uridine => Uracil. Uridine + H2O <=> Uracil + D-Ribose (R01080, EC 3.2.2.8). Catalysed by pyrimidine-specific ribonucleoside hydrolase: F652_332, F652_333; ribosylpyrimidine nucleosidase: F652_1402.
* Uridine <=> Uracil. Uridine + Orthophosphate <=> Uracil + alpha-D-Ribose 1-phosphate (R01876, EC 2.4.2.2, 2.4.2.3). Catalysed by uridine phosphorylase: F652_3611; purine/pyrimidine-nucleoside phosphorylase: yaiE.
* CMP => Cytidine. CMP + H2O <=> Cytidine + Orthophosphate (R00511, EC 3.1.3.5, 3.1.3.-). Catalysed by 5'-nucleotidase: F652_346; 5'/3'-nucleotidase: surE; pyrimidine 5'-nucleotidase: yjjG; 5'-nucleotidase / UDP-sugar diphosphatase: UDP-sugar hydrolase.
* Cytidine => CMP. ATP + Cytidine <=> ADP + CMP (R00513, EC 2.7.1.48). Catalysed by uridine kinase: F652_1780.
* CMP <=> CDP. ATP + CMP <=> ADP + CDP (R00512, EC 2.7.4.25). Catalysed by CMP/dCMP kinase: F652_697.
* Cytidine => CMP. GTP + Cytidine <=> GDP + CMP (R00517, EC 2.7.1.48). Catalysed by uridine kinase: F652_1780.
* Cytidine => Uridine. Cytidine + H2O <=> Uridine + Ammonia (R01878, EC 3.5.4.5). Catalysed by cytidine deaminase: F652_543.
* Cytidine => Cytosine. Cytidine + H2O <=> Cytosine + D-Ribose (R02137, EC 3.2.2.8). Catalysed by pyrimidine-specific ribonucleoside hydrolase: F652_332, F652_333; ribosylpyrimidine nucleosidase: F652_1402.
* Cytidine <=> Cytosine. Cytidine + Orthophosphate <=> Cytosine + alpha-D-Ribose 1-phosphate (R02296, EC 2.4.2.2). Catalysed by purine/pyrimidine-nucleoside phosphorylase: yaiE.
* dCTP => dCMP. dCTP + H2O <=> dCMP + Diphosphate (R01668, EC 3.6.1.65). Catalysed by (d)CTP diphosphatase: F652_1564.
* dUMP => dUDP. ATP + dUMP <=> ADP + dUDP (R02098, EC 2.7.4.9). Catalysed by dTMP kinase: F652_1633.
* dUMP => Deoxyuridine. dUMP + H2O <=> Deoxyuridine + Orthophosphate (R02102, EC 3.1.3.5, 3.1.3.89, 3.1.3.-). Catalysed by 5'-nucleotidase: F652_346; 5'/3'-nucleotidase: surE; 5'-deoxynucleotidase: F652_1923; pyrimidine 5'-nucleotidase: yjjG; 5'-nucleotidase / UDP-sugar diphosphatase: UDP-sugar hydrolase.
* Deoxyuridine => dUMP. ATP + Deoxyuridine <=> ADP + dUMP (R02099, EC 2.7.1.21). Catalysed by thymidine kinase: F652_1555.
* dCMP => Deoxycytidine. dCMP + H2O <=> Deoxycytidine + Orthophosphate (R01664, EC 3.1.3.5, 3.1.3.89, 3.1.3.-). Catalysed by 5'-nucleotidase: F652_346; 5'/3'-nucleotidase: surE; 5'-deoxynucleotidase: F652_1923; pyrimidine 5'-nucleotidase: yjjG; 5'-nucleotidase / UDP-sugar diphosphatase: UDP-sugar hydrolase.
* dCMP <=> dCDP. ATP + dCMP <=> ADP + dCDP (R01665, EC 2.7.4.25). Catalysed by CMP/dCMP kinase: F652_697.
* Deoxycytidine => Deoxyuridine. Deoxycytidine + H2O <=> Deoxyuridine + Ammonia (R02485, EC 3.5.4.5). Catalysed by cytidine deaminase: F652_543.
* dCTP => dUTP. dCTP + H2O <=> dUTP + Ammonia (R02325, EC 3.5.4.13). Catalysed by dCTP deaminase: F652_1779.
* dTMP => Thymidine. dTMP + H2O <=> Thymidine + Orthophosphate (R01569, EC 3.1.3.5, 3.1.3.89, 3.1.3.-). Catalysed by 5'-nucleotidase: F652_346; 5'/3'-nucleotidase: surE; 5'-deoxynucleotidase: F652_1923; pyrimidine 5'-nucleotidase: yjjG; 5'-nucleotidase / UDP-sugar diphosphatase: UDP-sugar hydrolase.
* Thymidine => dTMP. ATP + Thymidine <=> ADP + dTMP (R01567, EC 2.7.1.21). Catalysed by thymidine kinase: F652_1555.
* dTMP => Thymine. dTMP + H2O <=> Thymine + 2-Deoxy-D-ribose 1-phosphate (R12956, EC 3.2.2.10). Catalysed by pyrimidine/purine-5'-nucleotide nucleosidase: F652_2490.
* Thymidine <=> Thymine. Thymidine + Orthophosphate <=> Thymine + 2-Deoxy-D-ribose 1-phosphate (R01570, EC 2.4.2.2, 2.4.2.4). Catalysed by thymidine phosphorylase: F652_4095; purine/pyrimidine-nucleoside phosphorylase: yaiE.
* dTTP => dTMP. dTTP + H2O <=> dTMP + Diphosphate (R11323, EC 3.6.1.9, 3.6.1.-). Catalysed by nucleoside triphosphate diphosphatase: mazG (F652_230); nucleoside triphosphate pyrophosphatase: F652_2922.
* Inosine <=> IMP. ATP + Inosine <=> ADP + IMP (R01131, EC 2.7.1.73). Catalysed by inosine kinase: F652_2214.
* Adenosine <=> Adenine. Adenosine + Orthophosphate <=> Adenine + alpha-D-Ribose 1-phosphate (R01561, EC 2.4.2.1). Catalysed by purine-nucleoside phosphorylase: F652_377; purine-nucleoside phosphorylase: F652_4097; purine-nucleoside/S-methyl-5'-thioadenosine phosphorylase / adenosine deaminase: F652_4271; purine/pyrimidine-nucleoside phosphorylase: yaiE.
* Xanthine => Xanthosine 5'-phosphate. Xanthosine 5'-phosphate + Diphosphate <=> Xanthine + 5-Phospho-alpha-D-ribose 1-diphosphate (R02142, EC 2.4.2.22, 2.4.2.8). Catalysed by hypoxanthine phosphoribosyltransferase: F652_16; xanthine phosphoribosyltransferase: F652_2418.
* Xanthosine 5'-phosphate => Xanthosine. Xanthosine 5'-phosphate + H2O <=> Xanthosine + Orthophosphate (R02719, EC 3.1.3.5). Catalysed by 5'-nucleotidase: F652_346; 5'/3'-nucleotidase: surE; 5'-nucleotidase / UDP-sugar diphosphatase: UDP-sugar hydrolase.
* Xanthosine <=> Xanthine. Xanthosine + Orthophosphate <=> Xanthine + alpha-D-Ribose 1-phosphate (R02297, EC 2.4.2.1). Catalysed by purine-nucleoside phosphorylase: F652_377; purine-nucleoside phosphorylase: F652_4097; purine/pyrimidine-nucleoside phosphorylase: yaiE.
* ATP => AMP. ATP + H2O <=> AMP + Diphosphate (R00087, EC 3.6.1.9). Catalysed by nucleoside triphosphate diphosphatase: mazG.
* ATP => dATP. ATP + Formate <=> dATP + CO2 + H2O (R11634, EC 1.1.98.6). Catalysed by ribonucleoside-triphosphate reductase (formate): F652_3964.
* GTP => GMP. GTP + H2O <=> GMP + Diphosphate (R00426, EC 3.6.1.9). Catalysed by nucleoside triphosphate diphosphatase: mazG.
* GTP => dGTP. GTP + Formate <=> dGTP + CO2 + H2O (R11633, EC 1.1.98.6). Catalysed by ribonucleoside-triphosphate reductase (formate): F652_3964.
* UTP => UMP. UTP + H2O <=> UMP + Diphosphate (R00662, EC 3.6.1.9, 3.6.1.-). Catalysed by nucleoside triphosphate diphosphatase: mazG; nucleoside triphosphate pyrophosphatase: F652_2922; UTP pyrophosphatase: F652_3973.
* UTP => dUTP. UTP + Formate <=> dUTP + CO2 + H2O (R11635, EC 1.1.98.6). Catalysed by ribonucleoside-triphosphate reductase (formate): F652_3964.
* CTP => CMP. CTP + H2O <=> CMP + Diphosphate (R00515, EC 3.6.1.65, 3.6.1.9, 3.6.1.-). Catalysed by nucleoside triphosphate diphosphatase: mazG; nucleoside triphosphate pyrophosphatase: F652_2922; (d)CTP diphosphatase: F652_1564.
* CTP => dCTP. CTP + Formate <=> dCTP + CO2 + H2O (R11636, EC 1.1.98.6). Catalysed by ribonucleoside-triphosphate reductase (formate): F652_3964.
* Guanosine <=> GMP. ATP + Guanosine <=> ADP + GMP (R01228, EC 2.7.1.73). Catalysed by inosine kinase: F652_2214.
* XTP => Xanthosine 5'-phosphate. XTP + H2O <=> Xanthosine 5'-phosphate + Diphosphate (R02720, EC 3.6.1.66). Catalysed by XTP/dITP diphosphohydrolase: rdgB (F652_3842), F652_3986.
* dIDP <=> dITP. ATP + dIDP <=> ADP + dITP (R03530, EC 2.7.4.6). Catalysed by nucleoside-diphosphate kinase: F652_70.
* dITP => 2'-Deoxyinosine 5'-phosphate. dITP + H2O <=> 2'-Deoxyinosine 5'-phosphate + Diphosphate (R03531, EC 3.6.1.66). Catalysed by XTP/dITP diphosphohydrolase: rdgB, F652_3986.
* 2'-Deoxyinosine 5'-phosphate => Deoxyinosine. 2'-Deoxyinosine 5'-phosphate + H2O <=> Deoxyinosine + Orthophosphate (R12958, EC 3.1.3.5, 3.1.3.89). Catalysed by 5'-nucleotidase: F652_346; 5'/3'-nucleotidase: surE; 5'-deoxynucleotidase: F652_1923; 5'-nucleotidase / UDP-sugar diphosphatase: UDP-sugar hydrolase.
* Deoxyinosine <=> Hypoxanthine. Deoxyinosine + Orthophosphate <=> Hypoxanthine + 2-Deoxy-D-ribose 1-phosphate (R02748, EC 2.4.2.1). Catalysed by purine-nucleoside phosphorylase: F652_377; purine-nucleoside phosphorylase: F652_4097.
* XTP => XDP. XTP + H2O <=> XDP + Orthophosphate (R12589, EC 3.6.1.73). Catalysed by inosine/xanthosine triphosphatase: F652_2707.
* ITP => IDP. ITP + H2O <=> IDP + Orthophosphate (R00719, EC 3.6.1.73). Catalysed by inosine/xanthosine triphosphatase: F652_2707.
* IDP <=> ITP. ATP + IDP <=> ADP + ITP (R00722, EC 2.7.4.6). Catalysed by nucleoside-diphosphate kinase: F652_70.
* dAMP <=> dADP. ATP + dAMP <=> ADP + dADP (R01547, EC 2.7.4.3). Catalysed by adenylate kinase: F652_2216.
* dAMP => Deoxyadenosine. dAMP + H2O <=> Deoxyadenosine + Orthophosphate (R02088, EC 3.1.3.5, 3.1.3.89). Catalysed by 5'-nucleotidase: F652_346; 5'/3'-nucleotidase: surE; 5'-deoxynucleotidase: F652_1923; 5'-nucleotidase / UDP-sugar diphosphatase: UDP-sugar hydrolase.
* Deoxyadenosine => Deoxyinosine. Deoxyadenosine + H2O <=> Deoxyinosine + Ammonia (R02556, EC 3.5.4.4). Catalysed by adenosine deaminase: F652_3987.
* Deoxyadenosine <=> Adenine. Deoxyadenosine + Orthophosphate <=> Adenine + 2-Deoxy-D-ribose 1-phosphate (R02557, EC 2.4.2.1). Catalysed by purine-nucleoside phosphorylase: F652_377; purine-nucleoside phosphorylase: F652_4097.

## Modules complete in this genome
* Adenine ribonucleotide biosynthesis, IMP => ADP,ATP (M00049)
* Pyrimidine ribonucleotide biosynthesis, UMP => UDP/UTP,CDP/CTP (M00052)
* Deoxyribonucleotide biosynthesis, ADP/GDP/CDP/UDP => dATP/dGTP/dCTP/dUTP (M00053)
* Pyrimidine deoxyribonucleotide biosynthesis, UDP => dTTP (M00938)
* Adenine ribonucleotide degradation, AMP => Urate (M00958)
